One subsystem of Phenylobacterium-zucineum (paromita98/RECONSTRUCTION-OF-GENOME-SCALE-METABOLIC-MODEL), a genome-scale metabolic model of Phenylobacterium zucineum: 15 reactions.

- Phosphate + Adenosine <-> Adenine + Ribose 1-phosphate in the cytosol. Adenosine:phosphate alpha-D-ribosyltransferase (EC 2.4.2.1), no gene assigned. KEGG R01561; MetaNetX MNXR103343.
- Adenine + PRPP -> H+ + AMP + PPi in the cytosol. AMP:diphosphate phospho-D-ribosyltransferase (EC 2.4.2.8), no gene assigned. KEGG R00190; MetaNetX MNXR95482.
- Phosphate + Deoxyadenosine <-> Adenine + deoxyribose-1-phosphate in the cytosol. Deoxyadenosine:orthophosphate ribosyltransferase (EC 2.4.2.1), no gene assigned. KEGG R02557; MetaNetX MNXR103344.
- Phosphate + Deoxyguanosine <-> Guanine + deoxyribose-1-phosphate in the cytosol. Deoxyguanosine:orthophosphate ribosyltransferase (EC 2.4.2.1), no gene assigned. KEGG R01969; MetaNetX MNXR103346.
- PRPP + Guanine -> H+ + PPi + GMP in the cytosol. GMP:diphosphate 5-phospho-alpha-D-ribosyltransferase (EC 2.4.2.8), no gene assigned. KEGG R01229; MetaNetX MNXR100409.
- Phosphate + Guanosine <-> Ribose 1-phosphate + Guanine in the cytosol. guanosine:phosphate alpha-D-ribosyltransferase (EC 2.4.2.1), no gene assigned. KEGG R02147; MetaNetX MNXR103345.
- Phosphate + Inosine <-> Ribose 1-phosphate + HYXN in the cytosol. inosine:phosphate alpha-D-ribosyltransferase (EC 2.4.2.1), no gene assigned. KEGG R01863; MetaNetX MNXR103347.
- Phosphate + Deoxyinosine <-> HYXN + deoxyribose-1-phosphate in the cytosol. Deoxyinosine:orthophosphate ribosyltransferase (EC 2.4.2.1), no gene assigned. KEGG R02748; MetaNetX MNXR103348.
- Phosphate + Deoxyuridine <-> Uracil + deoxyribose-1-phosphate in the cytosol. deoxyuridine:orthophosphate 2-deoxy-D-ribosyltransferase (EC 2.4.2.1), no gene assigned. KEGG R02484; MetaNetX MNXR97818.
- Phosphate + Nebularine <-> Ribose 1-phosphate + Purine in the cytosol. purine-nucleoside:phosphate ribosyltransferase (EC 2.4.2.1), no gene assigned. KEGG R08368; MetaNetX MNXR103350.
- Phosphate + N-Ribosylnicotinamide -> H+ + Nicotinamide + Ribose 1-phosphate in the cytosol. N-Ribosylnicotinamide:orthophosphate ribosyltransferase (EC 2.4.2.1), no gene assigned. KEGG R02294; MetaNetX MNXR103048.
- Phosphate + Nicotinate D-ribonucleoside -> H+ + Ribose 1-phosphate + Niacin in the cytosol. Nicotinate D-ribonucleoside:orthophosphate ribosyltransferase (EC 2.4.2.1), no gene assigned. KEGG R02295; MetaNetX MNXR102011.
- Phosphate + Xanthosine -> Ribose 1-phosphate + XAN in the cytosol. Xanthosine:orthophosphate ribosyltransferase (EC 2.4.2.1), no gene assigned. KEGG R02297; MetaNetX MNXR103349.
- PRPP + 5-Amino-4-imidazolecarboxyamide -> H+ + PPi + AICAR in the cytosol. 1-(5'-Phosphoribosyl)-5-amino-4-imidazolecarboxamide:pyrophosphate phosphoribosyltransferase (EC 2.4.2.7), no gene assigned. KEGG R04378; MetaNetX MNXR95483.
- H+ + PPi + AICAR <-> PRPP + C04051 in the cytosol. adenine phosphoribosyltransferase (EC 2.4.2.7), no gene assigned. KEGG R04378; MetaNetX MNXR95483.

Subsystem: adenine and adenosine salvage I